A KEGG organism pathway
Organism: Microbulbifer sp. YPW1 (Prokaryotes > Bacteria > other Gammaproteobacteria > Microbulbifer)
Projected from a reference pathway through KEGG orthologs, so not all of it need apply to this organism.
Only part of this genome's gene assignments is listed here.

Reactions
  L-Tyrosine => L-Tyrosyl-tRNA(Tyr). ATP + L-Tyrosine + tRNA(Tyr) <=> AMP + Diphosphate + L-Tyrosyl-tRNA(Tyr) (R02918, EC 6.1.1.1). Catalysed by tyrosyl-tRNA synthetase: tyrS (HUW35_08875).
  L-Alanine => L-Alanyl-tRNA. ATP + L-Alanine + tRNA(Ala) <=> AMP + Diphosphate + L-Alanyl-tRNA (R03038, EC 6.1.1.7). Catalysed by alanyl-tRNA synthetase: alaS (HUW35_12360).
  L-Arginine => L-Arginyl-tRNA(Arg). ATP + L-Arginine + tRNA(Arg) <=> AMP + Diphosphate + L-Arginyl-tRNA(Arg) (R03646, EC 6.1.1.19). Catalysed by arginyl-tRNA synthetase: argS (HUW35_01645).
  L-Asparagine => L-Asparaginyl-tRNA(Asn). ATP + L-Asparagine + tRNA(Asn) <=> AMP + Diphosphate + L-Asparaginyl-tRNA(Asn) (R03648, EC 6.1.1.22). Catalysed by asparaginyl-tRNA synthetase: asnS (HUW35_16050).
  L-Asparaginyl-tRNA(Asn) => L-Aspartyl-tRNA(Asn). L-Asparaginyl-tRNA(Asn) + L-Glutamate + Orthophosphate + ADP <=> L-Aspartyl-tRNA(Asn) + L-Glutamine + ATP + H2O (R04212, EC 6.3.5.6). Catalysed by aspartyl-tRNA(Asn)/glutamyl-tRNA(Gln) amidotransferase subunit B: gatB (HUW35_11180); aspartyl-tRNA(Asn)/glutamyl-tRNA(Gln) amidotransferase subunit C: gatC (HUW35_11190).
  Glutaminyl-tRNA => L-Glutamyl-tRNA(Gln). Glutaminyl-tRNA + L-Glutamate + Orthophosphate + ADP <=> L-Glutamyl-tRNA(Gln) + L-Glutamine + ATP + H2O (R03905, EC 6.3.5.7). Catalysed by aspartyl-tRNA(Asn)/glutamyl-tRNA(Gln) amidotransferase subunit B: gatB; aspartyl-tRNA(Asn)/glutamyl-tRNA(Gln) amidotransferase subunit C: gatC.
  Glycine => Glycyl-tRNA(Gly). ATP + Glycine + tRNA(Gly) <=> AMP + Diphosphate + Glycyl-tRNA(Gly) (R03654, EC 6.1.1.14). Catalysed by glycyl-tRNA synthetase alpha chain: glyQ (HUW35_06460).
  L-Histidine => L-Histidyl-tRNA(His). ATP + L-Histidine + tRNA(His) <=> AMP + Diphosphate + L-Histidyl-tRNA(His) (R03655, EC 6.1.1.21). Catalysed by histidyl-tRNA synthetase: hisS (HUW35_00880).
  L-Isoleucine => L-Isoleucyl-tRNA(Ile). ATP + L-Isoleucine + tRNA(Ile) <=> AMP + Diphosphate + L-Isoleucyl-tRNA(Ile) (R03656, EC 6.1.1.5). Catalysed by isoleucyl-tRNA synthetase: ileS (HUW35_10255).
  L-Lysine => L-Lysyl-tRNA. ATP + L-Lysine + tRNA(Lys) <=> AMP + Diphosphate + L-Lysyl-tRNA (R03658, EC 6.1.1.6). Catalysed by lysyl-tRNA synthetase, class II: lysS (HUW35_18000).
  L-Methionine => L-Methionyl-tRNA. ATP + L-Methionine + tRNA(Met) <=> AMP + Diphosphate + L-Methionyl-tRNA (R03659, EC 6.1.1.10). Catalysed by methionyl-tRNA synthetase: metG (HUW35_10745).
  L-Methionyl-tRNA + 10-Formyltetrahydrofolate <=> Tetrahydrofolate + N-Formylmethionyl-tRNA (R03940, EC 2.1.2.9). Catalysed by methionyl-tRNA formyltransferase: fmt (HUW35_06430).
  L-Phenylalanine => L-Phenylalanyl-tRNA(Phe). ATP + L-Phenylalanine + tRNA(Phe) <=> AMP + Diphosphate + L-Phenylalanyl-tRNA(Phe) (R03660, EC 6.1.1.20). Catalysed by phenylalanyl-tRNA synthetase alpha chain: pheS (HUW35_17375); phenylalanyl-tRNA synthetase beta chain: pheT (HUW35_17370).
  L-Serine => L-Seryl-tRNA(Ser). ATP + L-Serine + tRNA(Ser) <=> AMP + Diphosphate + L-Seryl-tRNA(Ser) (R03662, EC 6.1.1.11). Catalysed by seryl-tRNA synthetase: serS (HUW35_15785).
  L-Threonine => L-Threonyl-tRNA(Thr). ATP + L-Threonine + tRNA(Thr) <=> AMP + Diphosphate + L-Threonyl-tRNA(Thr) (R03663, EC 6.1.1.3). Catalysed by threonyl-tRNA synthetase: thrS (HUW35_17395).
  L-Tryptophan => L-Tryptophanyl-tRNA(Trp). ATP + L-Tryptophan + tRNA(Trp) <=> AMP + Diphosphate + L-Tryptophanyl-tRNA(Trp) (R03664, EC 6.1.1.2). Catalysed by tryptophanyl-tRNA synthetase: HUW35_17810.
  L-Aspartate => L-Aspartyl-tRNA(Asp). tRNA(Asp) + L-Aspartate + ATP <=> L-Aspartyl-tRNA(Asp) + Diphosphate + AMP (R05577, EC 6.1.1.12). Catalysed by aspartyl-tRNA synthetase: aspS (HUW35_10865).
  L-Serine => L-Seryl-tRNA(Sec). ATP + L-Serine + tRNA(Sec) <=> AMP + Diphosphate + L-Seryl-tRNA(Sec) (R08218, EC 6.1.1.11). Catalysed by seryl-tRNA synthetase: serS.

Other genes on the map
  HUW35_17460: tRNA-Asn [K14220]

This pathway is Aminoacyl-tRNA biosynthesis - Microbulbifer sp. YPW1.
KEGG pathway micy00970
Class: Genetic Information Processing > Translation
